Cardiolipin Biosynthesis CL(8:0/a-15:0/i-21:0/i-22:0) (SMP0411064)

Organism: Mus musculus
Category: Metabolite Pathway / Metabolic

Description
Cardiolipin (CL) is an important component of the inner mitochondrial membrane where it constitutes about 20% of the total lipid composition. It is essential for the optimal function of numerous enzymes that are involved in mitochondrial energy metabolism (Wikipedia). Cardiolipin biosynthesis occurs mainly in the mitochondria, but there also exists an alternative synthesis route for CDP-diacylglycerol that takes place in the endoplasmic reticulum. This second route may supplement this pathway. All membrane-localized enzymes are coloured dark green in the image. First, dihydroxyacetone phosphate (or glycerone phosphate) from glycolysis is used by the cytosolic enzyme glycerol-3-phosphate dehydrogenase [NAD(+)] to synthesize sn-glycerol 3-phosphate. Second, the mitochondrial outer membrane enzyme glycerol-3-phosphate acyltransferase esterifies an acyl-group to the sn-1 position of sn-glycerol 3-phosphate to form 1-acyl-sn-glycerol 3-phosphate (lysophosphatidic acid or LPA). Third, the enzyme 1-acyl-sn-glycerol-3-phosphate acyltransferase converts LPA into phosphatidic acid (PA or 1,2-diacyl-sn-glycerol 3-phosphate) by esterifying an acyl-group to the sn-2 position of the glycerol backbone. PA is then transferred to the inner mitochondrial membrane to continue cardiolipin synthesis. Fourth, magnesium-dependent phosphatidate cytidylyltransferase catalyzes the conversion of PA into CDP-diacylglycerol. Fifth, CDP-diacylglycerol--glycerol-3-phosphate 3-phosphatidyltransferase synthesizes phosphatidylglycerophosphate (PGP). Sixth, phosphatidylglycerophosphatase and protein-tyrosine phosphatase dephosphorylates PGP to form phosphatidylglycerol (PG). Last, cardiolipin synthase catalyzes the synthesis of cardiolipin by transferring a phosphatidyl group from a second CDP-diacylglycerol to PG. It requires a divalent metal cation cofactor.

References
PMID 3027100, PMID 3755721, PMID 3015943, PMID 1721057, PMID 16682971, PMID 16141072